One subsystem of AGORA2 Salmonella enterica subsp enterica serovar Hartford str 06 0676, a genome-scale metabolic model of Salmonella enterica subsp enterica serovar Hartford str 06 0676, version 2.01: 32 reactions and 49 genes.

- 5-Dehydro-D-gluconate + proton + Nicotinamide adenine dinucleotide phosphate - reduced ⇌ D-gluconate + Nicotinamide adenine dinucleotide phosphate in the cytosol. 5-dehydro-D-gluconate reductase (EC 1.1.1.69), encoded by B387_RS0104195 or WP_000998687.1.
- Gluconolactone + Water ⇌ D-gluconate + proton in the cytosol. D-Glucono-1,5-lactone lactonohydrolase (EC 3.1.1.17), encoded by WP_000210992.1.
- D-gluconate → 2-Dehydro-3-deoxy-D-gluconate + Water in the cytosol. Gluconate dehydratase (EC 4.2.1.39), encoded by B387_RS0116210 or WP_024136403.1 or WP_001273723.1.
- ATP + D-gluconate → 6-Phospho-D-gluconate + ADP + proton in the cytosol. gluconokinase (EC 2.7.1.12), encoded by (B387_RS0104205 or WP_000108342.1 or B387_RS0107905) or (B387_RS0104205 or WP_000108342.1 or B387_RS0107905).
- 6-Phospho-D-gluconate → 2-Dehydro-3-deoxy-D-gluconate 6-phosphate + Water in the cytosol. 6-phosphogluconate dehydratase (EC 4.2.1.12), encoded by 1212557.4.3441_2.peg.
- 2-Dehydro-3-deoxy-D-gluconate 6-phosphate → Glyceraldehyde 3-phosphate + Pyruvate in the cytosol. 2-dehydro-3-deoxy-phosphogluconate aldolase (EC 4.1.2.14), no gene assigned.
- Glyceraldehyde 3-phosphate + Sedoheptulose 7-phosphate ⇌ D-Erythrose 4-phosphate + D-Fructose 6-phosphate in the cytosol. Transaldolase (EC 2.2.1.2), encoded by 1212557.4.1421_41.peg or 1212557.4.3200_41.peg.
- Sedoheptulose 1,7-bisphosphate ⇌ Dihydroxyacetone phosphate + D-Erythrose 4-phosphate in the cytosol. Sedoheptulose 1,7-bisphosphate D-glyceraldehyde-3-phosphate-lyase (EC 4.1.2.13), encoded by B387_RS0110550 or B387_RS0111995.
- D-Erythrose 4-phosphate + D-xylulose 5-phosphate(2-) ⇌ D-Fructose 6-phosphate + Glyceraldehyde 3-phosphate in the cytosol. Transketolase (EC 2.2.1.1), encoded by 1212557.4.1277_43.peg or 1212557.4.1278_44.peg or 1212557.4.1422_42.peg or 1212557.4.2139_42.peg.
- proton + Thiamine diphosphate + D-xylulose 5-phosphate(2-) ⇌ alpha,beta-Dihydroxyethyl-ThDP + Glyceraldehyde 3-phosphate in the cytosol. D-xylulose-5-phosphate:thiamin diphosphate glycolaldehydetransferase, encoded by WP_000006777.1.
- alpha-D-Ribose 5-phosphate + D-xylulose 5-phosphate(2-) ⇌ Glyceraldehyde 3-phosphate + Sedoheptulose 7-phosphate in the cytosol. Transketolase (EC 2.2.1.1), encoded by 1212557.4.1277_43.peg or 1212557.4.1278_44.peg or 1212557.4.1422_42.peg or 1212557.4.2139_42.peg.
- ATP + Sedoheptulose 7-phosphate → ADP + proton + Sedoheptulose 1,7-bisphosphate in the cytosol. ATPSedoheptulose 7-phosphate 1-phosphotransferase (EC 2.7.1.11), encoded by B387_RS0117800.
- 6-Phospho-D-gluconate + Nicotinamide adenine dinucleotide phosphate → Carbon dioxide + Nicotinamide adenine dinucleotide phosphate - reduced + D-ribulose 5-phosphate(2-) in the cytosol. Phosphogluconate Dehydrogenase (EC 1.1.1.351, 1.1.1.44), encoded by 1212557.4.2359_18.peg.
- D-ribulose 5-phosphate(2-) ⇌ D-xylulose 5-phosphate(2-) in the cytosol. Ribulose 5-Phosphate 3-Epimerase (EC 5.1.3.1), encoded by WP_000816285.1 or B387_RS0117710 or B387_RS0108185.
- alpha-D-Ribose 5-phosphate ⇌ D-ribulose 5-phosphate(2-) in the cytosol. Ribose-5-Phosphate Isomerase (EC 5.3.1.6), no gene assigned.
- ATP + 2-deoxy-D-ribose → 2-deoxy-D-ribose 5-phosphate(2-) + ADP + proton in the cytosol. Deoxyribokinase (EC 2.7.1.15), encoded by WP_000350272.1 or B387_RS0122965 or WP_000844728.1 or B387_RS0116665 or WP_001520529.1.
- 2-deoxy-D-ribose 5-phosphate(2-) → Acetaldehyde + Glyceraldehyde 3-phosphate in the cytosol. Deoxyribose-Phosphate Aldolase (EC 4.1.2.4), no gene assigned.
- 2-Deoxy-D-ribose 1-phosphate ⇌ 2-deoxy-D-ribose 5-phosphate(2-) in the cytosol. 2-Deoxy-D-Ribose 1-Phosphate 1, 5-Phosphomutase Ec:5.4.2.7, encoded by (B387_RS0115560 or WP_000816454.1) or B387_RS0103535.
- D-Glucose 6-phosphate + Nicotinamide adenine dinucleotide phosphate → 6-phospho-D-glucono-1,5-lactone + proton + Nicotinamide adenine dinucleotide phosphate - reduced in the cytosol. glucose 6-phosphate dehydrogenase, encoded by B387_RS0116925 or (WP_000301711.1 or WP_000240837.1).
- 6-phospho-D-glucono-1,5-lactone + Water → 6-Phospho-D-gluconate + proton in the cytosol. 6-Phosphogluconolactonase (EC 3.1.1.31), encoded by 1212557.4.1981_32.peg.
- D-glucose [periplasm] + Water [periplasm] + Ubiquinone-8 [cytosol] → D-gluconate [periplasm] + proton [periplasm] + Ubiquinol-8 [cytosol]. Glucose dehydrogenase (ubiquinone-8 as acceptor), periplasmatic, no gene assigned.
- beta D-glucose + Menaquinone 8 ⇌ Gluconolactone + Menaquinol 8 in the cytosol. beta-D-Glucose:quinone 1-oxoreductase (menaquinone), encoded by 1212557.4.1898_17.peg or 1212557.4.2594_17.peg.
- beta D-glucose + Ubiquinone-8 → Gluconolactone + Ubiquinol-8 in the cytosol. beta-D-Glucose:quinone 1-oxoreductase (ubiquinone), irreversible, encoded by 1212557.4.1898_17.peg or 1212557.4.2594_17.peg.
- Sedoheptulose + ATP ⇌ Sedoheptulose 1-phosphate + ADP + proton in the cytosol. ATP:Sedoheptulose 1-Phosphotransferase (EC 2.7.1.3), encoded by B387_RS0122665.
- 5-Dehydro-D-gluconate + proton + Nicotinamide adenine dinucleotide - reduced ⇌ L-Idonate + Nicotinamide adenine dinucleotide in the cytosol. L-idonate 5-dehydrogenase (EC 1.1.1.264), encoded by (B387_RS0104200 or WP_000453351.1) or (WP_000453351.1 or B387_RS0104200).
- 5-Dehydro-D-gluconate + proton + Nicotinamide adenine dinucleotide phosphate - reduced → L-Idonate + Nicotinamide adenine dinucleotide phosphate in the cytosol. L-indonate 5-dehydrogenase (NADP) (EC 1.1.1.264), encoded by (WP_000453351.1 or B387_RS0104200) or (B387_RS0104200 or WP_000453351.1).
- alpha-D-Ribose 1-phosphate ⇌ alpha-D-Ribose 5-phosphate in the cytosol. Phosphopentomutase (EC 5.4.2.-, 5.4.2.2, 5.4.2.7), encoded by (WP_000816454.1 or B387_RS0115560) or B387_RS0103535.
- ATP + alpha-D-Ribose 5-phosphate ⇌ AMP + proton + 5-Phospho-alpha-D-ribose 1-diphosphate in the cytosol. Phosphoribosylpyrophosphate Synthetase (EC 2.7.6.1), encoded by (WP_001518537.1 or B387_RS0119315) or WP_000226838.1.
- ATP + D-ribose → ADP + proton + alpha-D-Ribose 5-phosphate in the cytosol. Ribokinase (EC 2.7.1.15), encoded by WP_001520529.1 or B387_RS0116665 or B387_RS0122965 or WP_000350272.1 or WP_000844728.1.
- ATP + D-ribulose → ADP + proton + D-ribulose 5-phosphate(2-) in the cytosol. D-Ribulokinase (EC 2.7.1.47), encoded by (WP_000951814.1 or B387_RS0113130) or (WP_001182173.1 or B387_RS0112025).
- ATP + L-Ribulose → ADP + proton + L-Ribulose 5-phosphate in the cytosol. L-ribulokinase (L-ribulose) (EC 2.7.1.16), encoded by B387_RS0113130 or WP_000951814.1.
- ATP + D-xylulose → ADP + proton + D-xylulose 5-phosphate(2-) in the cytosol. Xylulokinase (EC 2.7.1.17), encoded by B387_RS0116020.

Genes: B387_RS0104195, WP_000998687.1, WP_000350272.1, B387_RS0122965, WP_000844728.1, B387_RS0116665, WP_001520529.1, 1212557.4.3441_2.peg, B387_RS0110550, B387_RS0111995, WP_000210992.1, B387_RS0116925, WP_000301711.1, WP_000240837.1, B387_RS0116210, WP_024136403.1, WP_001273723.1, 1212557.4.2359_18.peg, B387_RS0104205, WP_000108342.1, B387_RS0107905, 1212557.4.1898_17.peg, 1212557.4.2594_17.peg, B387_RS0122665, B387_RS0104200, WP_000453351.1, B387_RS0117800, 1212557.4.1981_32.peg, WP_000816454.1, B387_RS0115560, B387_RS0103535, WP_001518537.1, B387_RS0119315, WP_000226838.1, WP_000951814.1, B387_RS0113130, WP_001182173.1, B387_RS0112025, WP_000816285.1, B387_RS0117710, B387_RS0108185, 1212557.4.1421_41.peg, 1212557.4.3200_41.peg, WP_000006777.1, 1212557.4.1277_43.peg, 1212557.4.1278_44.peg, 1212557.4.1422_42.peg, 1212557.4.2139_42.peg, B387_RS0116020

Subsystem: Pentose phosphate pathway